One subsystem of GCA_900200035.1 (dienerlab/2026_strain_course), a genome-scale metabolic model of an organism or community that the file does not name: 3 reactions.

- 2 GSH + Insulin ⇌ Oxidized glutathione + Insulin dithiol in the cytosol. Glutathione:protein-disulfide oxidoreductase (EC 1.8.4.2), no gene assigned.
- Oxidized glutathione + Protein dithiol ⇌ 2 GSH + Protein disulfide in the cytosol. Glutathione:protein-disulfide oxidoreductase (EC 1.8.4.2), no gene assigned. KEGG R03915; MetaNetX MNXR100445.
- 2 GSH + glutaredoxin (oxidized) ⇌ Oxidized glutathione + glutaredoxin (reduced) in the cytosol. glutaredoxin reductase (EC 1.8.4.2), no gene assigned.

Subsystem: glutathione-glutaredoxin redox reactions